Amino sugar and nucleotide sugar metabolism - Salmonella enterica subsp. enterica serovar Typhi Ty2
KEGG pathway stt00520
Organism: Salmonella enterica subsp. enterica serovar Typhi Ty2 (Prokaryotes > Bacteria > Enterobacteria > Salmonella)
The steps and any description are KEGG's general ones. This genome's genes are matched to them by orthology.
Class: Metabolism > Carbohydrate metabolism

UDP-MurNAc biosynthesis, Fru-6P => UDP-MurNAc (module M00995, complete in this genome)
(1) D-Fructose 6-phosphate => D-Glucosamine 6-phosphate. L-Glutamine + D-Fructose 6-phosphate <=> L-Glutamate + D-Glucosamine 6-phosphate (R00768, EC 2.6.1.16). Catalysed by glutamine---fructose-6-phosphate transaminase (isomerizing): glmS (t3658).
(2) D-Glucosamine 6-phosphate <=> alpha-D-Glucosamine 1-phosphate. alpha-D-Glucosamine 1-phosphate <=> D-Glucosamine 6-phosphate (R02060, EC 5.4.2.10). Catalysed by phosphoglucosamine mutase: t3211.
(3) alpha-D-Glucosamine 1-phosphate => N-Acetyl-alpha-D-glucosamine 1-phosphate. Acetyl-CoA + alpha-D-Glucosamine 1-phosphate <=> CoA + N-Acetyl-alpha-D-glucosamine 1-phosphate (R05332, EC 2.3.1.157). Catalysed by bifunctional UDP-N-acetylglucosamine pyrophosphorylase / glucosamine-1-phosphate N-acetyltransferase: glmU (t3657).
(4) N-Acetyl-alpha-D-glucosamine 1-phosphate => UDP-N-acetyl-alpha-D-glucosamine. UTP + N-Acetyl-alpha-D-glucosamine 1-phosphate <=> Diphosphate + UDP-N-acetyl-alpha-D-glucosamine (R00416, EC 2.7.7.23). Catalysed by bifunctional UDP-N-acetylglucosamine pyrophosphorylase / glucosamine-1-phosphate N-acetyltransferase: glmU.
(5) UDP-N-acetyl-alpha-D-glucosamine => UDP-N-acetyl-3-(1-carboxyvinyl)-D-glucosamine. Phosphoenolpyruvate + UDP-N-acetyl-alpha-D-glucosamine <=> UDP-N-acetyl-3-(1-carboxyvinyl)-D-glucosamine + Orthophosphate (R00660, EC 2.5.1.7). Catalysed by UDP-N-acetylglucosamine 1-carboxyvinyltransferase: murA (t3224).
(6) UDP-N-acetyl-3-(1-carboxyvinyl)-D-glucosamine => UDP-N-acetylmuramate. UDP-N-acetylmuramate + NAD+ <=> UDP-N-acetyl-3-(1-carboxyvinyl)-D-glucosamine + NADH + H+ (R03191, EC 1.3.1.98). Catalysed by UDP-N-acetylmuramate dehydrogenase: murB (t3489). Alternatively: UDP-N-acetylmuramate + NADP+ <=> UDP-N-acetyl-3-(1-carboxyvinyl)-D-glucosamine + NADPH + H+ (R03192, EC 1.3.1.98). Catalysed by UDP-N-acetylmuramate dehydrogenase: murB.

UDP-Glc biosynthesis, Glc => UDP-Glc (module M00549, complete in this genome)
(1) alpha-D-Glucose => alpha-D-Glucose 6-phosphate. ATP + alpha-D-Glucose <=> ADP + alpha-D-Glucose 6-phosphate (R01786, EC 2.7.1.2). Catalysed by glucokinase: glk (t0454).
(2) alpha-D-Glucose 6-phosphate <=> D-Glucose 1-phosphate. D-Glucose 1-phosphate <=> alpha-D-Glucose 6-phosphate (R00959, EC 5.4.2.2). Catalysed by phosphoglucomutase: pgm (t2177).
(3) D-Glucose 1-phosphate <=> UDP-glucose. UTP + D-Glucose 1-phosphate <=> Diphosphate + UDP-glucose (R00289, EC 2.7.7.9). Catalysed by UTP--glucose-1-phosphate uridylyltransferase: galF (t0774), galU (t1663).

GDP-Man biosynthesis, Fru-6P => GDP-Man (module M01000, complete in this genome)
(1) D-Fructose 6-phosphate <=> D-Mannose 6-phosphate. D-Mannose 6-phosphate <=> D-Fructose 6-phosphate (R00772, EC 5.3.1.8). Catalysed by mannose-6-phosphate isomerase: manA (t1335).
(2) D-Mannose 6-phosphate <=> D-Mannose 1-phosphate (R01818, EC 5.4.2.8). Catalysed by phosphomannomutase: manB (t0768), rfbK (t0790).
(3) D-Mannose 1-phosphate <=> GDP-mannose. GTP + D-Mannose 1-phosphate <=> Diphosphate + GDP-mannose (R00885, EC 2.7.7.13). Catalysed by mannose-1-phosphate guanylyltransferase: manC (t0767), rfbM (t0789).

UDP-Gal biosynthesis, Gal => UDP-Gal (module M00554, complete in this genome)
(1) alpha-D-Galactose => alpha-D-Galactose 1-phosphate. ATP + alpha-D-Galactose <=> ADP + alpha-D-Galactose 1-phosphate (R01092, EC 2.7.1.6). Catalysed by galactokinase: galK (t2113).
(2) alpha-D-Galactose 1-phosphate <=> UDP-alpha-D-galactose. UDP-glucose + alpha-D-Galactose 1-phosphate <=> D-Glucose 1-phosphate + UDP-alpha-D-galactose (R00955, EC 2.7.7.12). Catalysed by UDPglucose--hexose-1-phosphate uridylyltransferase: galT (t2112).

UDP-Galf biosynthesis, UDP-Glc => UDP-Galf (module M01004, complete in this genome)
(1) UDP-glucose <=> UDP-alpha-D-galactose (R00291, EC 5.1.3.2). Catalysed by UDP-glucose 4-epimerase: galE (t2111).
(2) UDP-alpha-D-galactose <=> UDP-alpha-D-galactofuranose (R00505, EC 5.4.99.9). Catalysed by UDP-galactopyranose mutase: t2157.

Further reactions
1,6-Anhydro-N-acetyl-beta-muramate => N-Acetylmuramic acid 6-phosphate. ATP + 1,6-Anhydro-N-acetyl-beta-muramate + H2O <=> ADP + N-Acetylmuramic acid 6-phosphate (R12755, EC 2.7.1.170). Catalysed by anhydro-N-acetylmuramic acid kinase: t1314.
UDP-glucose => UDP-glucuronate. UDP-glucose + H2O + 2 NAD+ <=> UDP-glucuronate + 2 NADH + 2 H+ (R00286, EC 1.1.1.22). Catalysed by UDPglucose 6-dehydrogenase: ugd (t0793).
N-Acetyl-D-glucosamine => N-Acetyl-D-glucosamine 6-phosphate. ATP + N-Acetyl-D-glucosamine <=> ADP + N-Acetyl-D-glucosamine 6-phosphate (R01201, EC 2.7.1.59). Catalysed by N-acetylglucosamine kinase: t1700.
D-Glucosamine 6-phosphate => D-Fructose 6-phosphate. D-Glucosamine 6-phosphate + H2O <=> D-Fructose 6-phosphate + Ammonia (R00765, EC 3.5.99.6). Catalysed by glucosamine-6-phosphate deaminase: nagB (t2191).
UDP-N-acetyl-alpha-D-glucosamine <=> UDP-N-acetyl-D-mannosamine (R00420, EC 5.1.3.14). Catalysed by UDP-N-acetylglucosamine 2-epimerase (non-hydrolysing): wecB (t3377).
N-Acetyl-D-mannosamine => N-Acetyl-D-mannosamine 6-phosphate. ATP + N-Acetyl-D-mannosamine <=> ADP + N-Acetyl-D-mannosamine 6-phosphate (R02705, EC 2.7.1.60). Catalysed by N-acylmannosamine kinase: t3253.
N-Acetyl-D-mannosamine 6-phosphate <=> N-Acetyl-D-glucosamine 6-phosphate. N-Acetyl-D-glucosamine 6-phosphate <=> N-Acetyl-D-mannosamine 6-phosphate (R02087, EC 5.1.3.9). Catalysed by N-acylglucosamine-6-phosphate 2-epimerase: t1791.
N-Acetyl-D-glucosamine 6-phosphate => D-Glucosamine 6-phosphate. N-Acetyl-D-glucosamine 6-phosphate + H2O <=> D-Glucosamine 6-phosphate + Acetate (R02059, EC 3.5.1.25). Catalysed by N-acetylglucosamine-6-phosphate deacetylase: nagA (t2192).
N-Acetyl-D-glucosamine => N-Acetyl-D-glucosamine 6-phosphate. Protein N(pi)-phospho-L-histidine + N-Acetyl-D-glucosamine <=> Protein histidine + N-Acetyl-D-glucosamine 6-phosphate (R05199, EC 2.7.1.193). Catalysed by sugar PTS system EIIA component: crr (t0424); N-acetylglucosamine PTS system EIICBA or EIICB component: nagE (t2190).
Chitobiose => N-Acetyl-D-glucosamine. Chitobiose + H2O <=> 2 N-Acetyl-D-glucosamine (R00022, EC 3.2.1.52). Catalysed by beta-N-acetylhexosaminidase: t1711.
N-Acetylmuramic acid 6-phosphate <=> N-Acetyl-D-glucosamine 6-phosphate. (R)-Lactate + N-Acetyl-D-glucosamine 6-phosphate <=> N-Acetylmuramic acid 6-phosphate + H2O (R08555, EC 4.2.1.126). Catalysed by N-acetylmuramic acid 6-phosphate etherase: t0286.
N-Acetylmuramate => N-Acetylmuramic acid 6-phosphate. N-Acetylmuramate + Protein N(pi)-phospho-L-histidine <=> N-Acetylmuramic acid 6-phosphate + Protein histidine (R08559, EC 2.7.1.192). Catalysed by sugar PTS system EIIA component: crr.
alpha-D-Glucose 6-phosphate <=> beta-D-Fructose 6-phosphate (R02740, EC 5.3.1.9). Catalysed by glucose-6-phosphate isomerase: pgi (t4127).
alpha-D-Glucose 6-phosphate <=> D-Fructose 6-phosphate (R13199, EC 5.3.1.9). Catalysed by glucose-6-phosphate isomerase: pgi.
D-Glucose 1-phosphate <=> ADP-glucose. ATP + D-Glucose 1-phosphate <=> Diphosphate + ADP-glucose (R00948, EC 2.7.7.27). Catalysed by glucose-1-phosphate adenylyltransferase: glgC (t3984).
D-Glucose 1-phosphate <=> CDP-glucose. CTP + D-Glucose 1-phosphate <=> Diphosphate + CDP-glucose (R00956, EC 2.7.7.33). Catalysed by glucose-1-phosphate cytidylyltransferase: rfbF (t0780).
D-Glucose 1-phosphate => dTDP-glucose. dTTP + D-Glucose 1-phosphate <=> Diphosphate + dTDP-glucose (R02328, EC 2.7.7.24). Catalysed by glucose-1-phosphate thymidylyltransferase: rfbA (t0777), rffH (t3374).
UDP-L-arabinose <=> UDP-L-arabinofuranose (R09009, EC 5.4.99.9). Catalysed by UDP-galactopyranose mutase: t2157.
D-Mannose => D-Mannose 6-phosphate. Protein N(pi)-phospho-L-histidine + D-Mannose <=> Protein histidine + D-Mannose 6-phosphate (R02630, EC 2.7.1.191). Catalysed by mannose PTS system EIIAB component: manX (t1048); mannose PTS system EIIC component: manY (t1047); mannose PTS system EIID component: manZ (t1046).
D-Fructose => D-Fructose 6-phosphate. ATP + D-Fructose <=> ADP + D-Fructose 6-phosphate (R00760, EC 2.7.1.4). Catalysed by fructokinase: yajF (t2471).
D-Glucose => alpha-D-Glucose 6-phosphate. Protein N(pi)-phospho-L-histidine + D-Glucose <=> Protein histidine + alpha-D-Glucose 6-phosphate (R02738, EC 2.7.1.199). Catalysed by sugar PTS system EIIA component: crr; glucose PTS system EIICB or EIICBA component: ptsG (t1717).

Compounds on the reference map, across all species
UDP-glucose; D-Glucose; UDP-N-acetyl-alpha-D-glucosamine; UDP-alpha-D-galactose; D-Fructose 6-phosphate; D-Fructose; GDP-mannose; D-Glucose 1-phosphate; CMP-N-acetylneuraminate; N-Acetyl-D-glucosamine; D-Mannose; UDP-glucuronate; D-Xylose; UDP-D-xylose; D-Glucuronate; UDP-N-acetyl-D-galactosamine; D-Arabinose; L-Arabinose; alpha-D-Glucose; N-Acetylneuraminate; D-Mannose 6-phosphate; GDP-L-fucose; D-Glucosamine; D-Galacturonate; D-Glucosamine 6-phosphate; N-Acetyl-D-glucosamine 6-phosphate; GDP-glucose; alpha-D-Galactose 1-phosphate; Chitin; ADP-glucose; CDP-glucose; UDP-D-galacturonate; D-Mannose 1-phosphate; N-Acetyl-D-mannosamine; alpha-D-Glucose 6-phosphate; Pectin; Chitosan; UDP-L-arabinose; GDP-D-mannuronate; alpha-D-Galactose; Ferricytochrome b5; Ferrocytochrome b5; L-Fucose; UDP-N-acetylmuramate; N-Acetyl-D-galactosamine; UDP-N-acetyl-D-mannosamine; CDP-4-dehydro-6-deoxy-D-glucose; GDP-4-dehydro-6-deoxy-D-mannose; UDP-apiose; Chitobiose; CDP-abequose; UDP-L-rhamnose; GDP-L-galactose; 1,4-beta-D-Xylan; Arabinan; N-Acetylmuramate; GDP-6-deoxy-D-talose; L-Fucose 1-phosphate; GDP-6-deoxy-D-mannose; N-Glycoloyl-neuraminate; CDP-3,6-dideoxy-D-glucose; CDP-3,6-dideoxy-D-mannose; CMP-N-glycoloylneuraminate; UDP-alpha-D-galactofuranose; beta-L-Arabinose 1-phosphate; 1-Phospho-alpha-D-galacturonate; UDP-4-dehydro-6-deoxy-D-glucose; N-Acetyl-D-mannosamine 6-phosphate; CDP-4-dehydro-3,6-dideoxy-D-glucose; N-Acetyl-alpha-D-glucosamine 1-phosphate; UDP-N-acetyl-2-amino-2-deoxy-D-glucuronate; UDP-2-acetamido-4-dehydro-2,6-dideoxyglucose; UDP-2-acetamido-4-amino-2,4,6-trideoxy-alpha-D-glucose; UDP-N-acetyl-3-(1-carboxyvinyl)-D-glucosamine; D-Glucuronate 1-phosphate; D-Glucosaminide; alpha-D-Glucosamine 1-phosphate; UDP-N-acetyl-D-mannosaminouronate; N-Acetylneuraminate 9-phosphate; D-Galactosamine 6-phosphate; UDP-6-sulfoquinovose; UDP-N-acetyl-D-galactosaminuronic acid; GDP-L-gulose; UDP-L-Ara4N; UDP-L-Ara4FN; UDP-L-Ara4O; Undecaprenyl phosphate alpha-L-Ara4FN; Undecaprenyl phosphate alpha-L-Ara4N; alpha-D-Arabinopyranose 1-phosphate; N-Acetylmuramic acid 6-phosphate; GDP-D-arabinopyranose; CDP-4-dehydro-3,6-dideoxy-D-glucose epimer; CDP-ascarylose; UDP-4-keto-rhamnose; N-Acetyl-alpha-D-galactosamine 1-phosphate; UDP-L-arabinofuranose; UDP-2,3-diacetamido-2,3-dideoxy-alpha-D-glucuronate; UDP-2,3-diacetamido-2,3-dideoxy-alpha-D-mannuronate; 1,6-Anhydro-N-acetyl-beta-muramate; UDP-2-acetamido-2,6-dideoxy-beta-L-arabino-hexos-4-ulose; UDP-4-amino-4,6-dideoxy-N-acetyl-beta-L-altrosamine; UDP-2,4-bis(acetamido)-2,4,6-trideoxy-beta-L-altropyranose; 2,4-Bis(acetamido)-2,4,6-trideoxy-beta-L-altropyranose; Pseudaminic acid; CMP-pseudaminic acid; UDP-N,N'-diacetylbacillosamine; UDP-2-acetamido-3-amino-2,3-dideoxy-alpha-D-glucuronate; UDP-2-acetamido-2-deoxy-alpha-D-ribo-hex-3-uluronate; N,N'-Diacetyllegionaminate; CMP-N,N'-diacetyllegionaminate; 2,4-Diacetamido-2,4,6-trideoxy-D-mannopyranose; GDP-4-amino-4,6-dideoxy-alpha-D-mannose; GDP-4-acetamido-4,6-dideoxy-alpha-D-mannose; 3-Deoxy-D-glycero-D-galacto-non-2-ulopyranosonate; N-Acetylmuramic acid alpha-1-phosphate; 3-Deoxy-D-glycero-D-galacto-non-2-ulopyranosonate 9-phosphate; CMP-3-deoxy-D-glycero-D-galacto-non-2-ulopyranosonate; alpha-D-Galactosamine 1-phosphate; UDP-N-acetyl-alpha-D-xylosamine

Modules complete in this genome
UDP-Glc biosynthesis, Glc => UDP-Glc (M00549)
UDP-Gal biosynthesis, Gal => UDP-Gal (M00554)
UDP-GlcNAc biosynthesis, prokaryotes, Fru-6P => UDP-GlcNAc (M00909)
UDP-MurNAc biosynthesis, Fru-6P => UDP-MurNAc (M00995)
UDP-Galf biosynthesis, UDP-Glc => UDP-Galf (M01004)
GDP-Man biosynthesis, Fru-6P => GDP-Man (M01000)

Related pathways
Glycolysis / Gluconeogenesis; Pentose and glucuronate interconversions; Fructose and mannose metabolism; Galactose metabolism; Ascorbate and aldarate metabolism; Starch and sucrose metabolism; Polyketide sugar unit biosynthesis; Acarbose and validamycin biosynthesis; Lipopolysaccharide biosynthesis; Peptidoglycan biosynthesis
